Pyrimidine metabolism in Renibacterium salmoninarum (strain ATCC 33209 / DSM 20767 / JCM 11484 / NBRC 15589 / NCIMB 2235)
Subsystem of Path2Models BMID000000142039, a genome-scale metabolic model of Renibacterium salmoninarum (strain ATCC 33209 / DSM 20767 / JCM 11484 / NBRC 15589 / NCIMB 2235). It holds 51 reactions and 72 genes.
The model assigns no subsystems; reactions are grouped by the KEGG pathway of their KEGG reaction, so a group may be only a fragment of its pathway. Arrows are two-way because the pipeline did not curate directions.

1. ATP:UMP phosphotransferase (MNXR56029_i), EC 2.7.4.14, 2.7.4.22, 2.7.4.25, 2.7.4.4
   UDP + ADP <=> ATP + UMP(2-)  (intracellular)
   Genes: RSal33209_0531 or RSal33209_2590 or MetaCyc_GHX1_531_MONOMER or MetaCyc_GHX1_2590_MONOMER

2. UMP:diphosphate phospho-alpha-D-ribosyltransferase (MNXR56037_i), EC 2.4.2.9
   uracil + 5-phosphoribosyl diphosphate <=> diphosphate(3-) + UMP(2-)  (intracellular)
   Genes: RSal33209_0058 or RSal33209_1968 or MetaCyc_GHX1_58_MONOMER or MetaCyc_GHX1_1968_MONOMER

3. Orotidine-5'-phosphate:diphosphate phospho-alpha-D-ribosyl-transferase (MNXR55810_i), EC 2.4.2.10
   orotate + 5-phosphoribosyl diphosphate <=> diphosphate(3-) + orotidine 5'-phosphate(3-)  (intracellular)
   Genes: RSal33209_3406 or MetaCyc_GHX1_3406_MONOMER

4. orotidine-5'-phosphate carboxy-lyase (UMP-forming) (MNXR3967_i), EC 4.1.1.23
   H(+) + orotidine 5'-phosphate(3-) <=> CO(2) + UMP(2-)  (intracellular)
   Genes: MetaCyc_GHX1_3406_MONOMER

5. Uridine triphosphate pyrophosphohydrolase (MNXR3903_i), EC 3.1.3.31, 3.1.4.1, 3.6.1.19, 3.6.1.23, 3.6.1.8, 3.6.1.9
   H(+) + diphosphate(3-) + UMP(2-) <=> UTP (3-) + H2O  (intracellular)
   Genes: RSal33209_0328 or RSal33209_1474

6. UTP:RNA uridylyltransferase (MNXR59158_i), EC 2.7.7.48, 2.7.7.52, 2.7.7.6
   diphosphate(3-) + A 3'-phosphopolynucleotide <=> UTP (3-) + A 3'-phosphopolynucleotide  (intracellular)
   Genes: RSal33209_1958 or RSal33209_2117 or RSal33209_2185 or RSal33209_2186

7. polyribonucleotide:phosphate uridylyltransferase (MNXR59153_i), EC 2.7.7.8
   UDP + A 3'-phosphopolynucleotide <=> A 3'-phosphopolynucleotide + phosphate  (intracellular)
   Genes: RSal33209_0672

8. CTP:RNA cytidylyltransferase (DNA-directed) (MNXR59157_i), EC 2.7.7.48, 2.7.7.6
   A 3'-phosphopolynucleotide + CTP(3-) <=> diphosphate(3-) + A 3'-phosphopolynucleotide  (intracellular)
   Genes: RSal33209_1958 or RSal33209_2117 or RSal33209_2185 or RSal33209_2186

9. polyribonucleotide:phosphate cytidylyltransferase (MNXR59155_i), EC 2.7.7.8
   CDP + A 3'-phosphopolynucleotide <=> A 3'-phosphopolynucleotide + phosphate  (intracellular)
   Genes: RSal33209_0672

10. Deoxycytidine triphosphate:DNA deoxynucleotidyltransferase (DNA-directed) (MNXR14584_i), EC 2.7.7.7
   diphosphate(3-) + DNA <=> dCTP(3-) + DNA  (intracellular)
   Genes: RSal33209_0002 or RSal33209_0397 or RSal33209_1232 or RSal33209_1484 or RSal33209_1936 or RSal33209_2302 or RSal33209_2481 or RSal33209_2757 or RSal33209_2758 or RSal33209_3356

11. ATP:dCDP phosphotransferase (MNXR55764_i), EC 2.7.4.6
   H(+) + ATP + dCDP <=> dCTP(3-) + ADP  (intracellular)
   Genes: RSal33209_3255 or MetaCyc_GHX1_3255_MONOMER

12. dCTP aminohydrolase (MNXR1475_i), EC 3.5.4.13, 3.5.4.14
   H(+) + H2O + dCTP(3-) <=> NH4(+) + dUTP(3-)  (intracellular)
   Genes: RSal33209_2214 or MetaCyc_GHX1_2214_MONOMER

13. dUTP nucleotidohydrolase (MNXR1816_i), EC 3.6.1.19, 3.6.1.23
   H2O + dUTP(3-) <=> H(+) + diphosphate(3-) + dUMP  (intracellular)
   Genes: RSal33209_2405 or RSal33209_0328 or RSal33209_1474 or MetaCyc_GHX1_2407_MONOMER or MetaCyc_GHX1_2405_MONOMER

14. ATP:dUMP phosphotransferase (MNXR56041_i), EC 2.7.4.14, 2.7.4.22, 2.7.4.25, 2.7.4.4, 2.7.4.9, 2.7.4.-
   dUDP + ADP <=> dUMP + ATP  (intracellular)
   Genes: RSal33209_0398

15. ATP:deoxyuridine 5'-phosphotransferase (MNXR1812_i), EC 2.7.1.21, 2.7.1.76
   H(+) + dUMP + ADP <=> ATP + 2'-deoxyuridine  (intracellular)
   Genes: RSal33209_2409 or MetaCyc_GHX1_2409_MONOMER

16. deoxyuridine:orthophosphate 2-deoxy-D-ribosyltransferase (MNXR1813_i), EC 2.4.2.1, 2.4.2.2, 2.4.2.23, 2.4.2.4
   2'-deoxyuridine + phosphate <=> uracil + 2-deoxy-alpha-D-ribose 1-phosphate(2-)  (intracellular)
   Genes: RSal33209_2964 or RSal33209_0322 or MetaCyc_GHX1_322_MONOMER

17. thymidine:phosphate deoxy-alpha-D-ribosyltransferase (MNXR5093_i), EC 2.4.2.2, 2.4.2.4
   thymidine + phosphate <=> thymine + 2-deoxy-alpha-D-ribose 1-phosphate(2-)  (intracellular)
   Genes: RSal33209_0322 or MetaCyc_GHX1_322_MONOMER or MetaCyc_GHX1_323_MONOMER or MetaCyc_GHX1_324_MONOMER or MetaCyc_GHX1_325_MONOMER

18. uracil hydro-lyase (adding D-ribose 5-phosphate;pseudouridine-5'-phosphate-forming) (MNXR56054_i), EC 3.2.-.-, 4.2.1.70
   H2O + pseudouridine 5'-phosphate(2-) <=> uracil + D-ribose 5-phosphate  (intracellular)
   Genes: MetaCyc_GHX1_659_MONOMER or MetaCyc_GHX1_660_MONOMER or MetaCyc_GHX1_2484_MONOMER or MetaCyc_GHX1_2592_MONOMER

19. Cytosine aminohydrolase (MNXR1306_i), EC 3.5.4.1
   H(+) + H2O + cytosine <=> NH4(+) + uracil  (intracellular)

20. CTP aminohydrolase (MNXR1476_i), EC 3.5.4.13
   H(+) + H2O + CTP(3-) <=> UTP (3-) + NH4(+)  (intracellular)
   Genes: RSal33209_2214

21. UTP:ammonia ligase (ADP-forming) (MNXR1317_i), EC 6.3.4.2
   2 H(+) + CTP(3-) + ADP + phosphate <=> UTP (3-) + NH4(+) + ATP  (intracellular)
   Genes: RSal33209_0815

22. Cytidine aminohydrolase (MNXR1374_i), EC 3.5.4.5
   H(+) + H2O + cytidine <=> NH4(+) + uridine  (intracellular)

23. Deoxycytidine aminohydrolase (MNXR1478_i), EC 3.5.4.14, 3.5.4.5
   H(+) + H2O + 2'-deoxycytidine <=> NH4(+) + 2'-deoxyuridine  (intracellular)

24. ATP:uridine 5'-phosphotransferase (MNXR5306_i), EC 2.7.1.48
   H(+) + ADP + UMP(2-) <=> uridine + ATP  (intracellular)

25. GTP:uridine 5'-phosphotransferase (MNXR56043_i), EC 2.7.1.48
   H(+) + uridine + GTP <=> H(+) + GDP(2-) + UMP(2-)  (intracellular)

26. GTP:cytidine 5'-phosphotransferase (MNXR55181_i), EC 2.7.1.-, 2.7.1.48
   H(+) + cytidine + GTP <=> H(+) + GDP(2-) + CMP  (intracellular)

27. Uridine:phosphate alpha-D-ribosyltransferase (MNXR4548_i), EC 2.4.2.2, 2.4.2.3
   uridine + phosphate <=> uracil + alpha-D-ribose 1-phosphate(2-)  (intracellular)

28. ATP:UDP phosphotransferase (MNXR55759_i), EC 2.7.4.6
   H(+) + UDP + ATP <=> UTP (3-) + ADP  (intracellular)
   Genes: RSal33209_3255 or MetaCyc_GHX1_3255_MONOMER

29. UTP:L-glutamine amido-ligase (ADP-forming) (MNXR32700_i), EC 6.3.4.2
   2 H(+) + CTP(3-) + ADP + L-glutamate + phosphate <=> UTP (3-) + H2O + ATP + L-glutamine zwitterion  (intracellular)
   Genes: RSal33209_0815 or MetaCyc_GHX1_815_MONOMER

30. hydrogen-carbonate:L-glutamine amido-ligase (ADP-forming, carbamate-phosphorylating) (MNXR33037_i), EC 6.3.5.5
   H2O + 2 ATP + L-glutamine zwitterion + bicarbonate <=> 2 H(+) + carbamoyl phosphate(2-) + 2 ADP + L-glutamate + phosphate  (intracellular)
   Genes: RSal33209_1963 or RSal33209_1964 or MetaCyc_GHX1_1963_MONOMER or MetaCyc_GHX1_1964_MONOMER

31. carbamoyl-phosphate:L-aspartate carbamoyltransferase (MNXR856_i), EC 2.1.3.2
   H(+) + N-carbamoyl-L-aspartate(2-) + phosphate <=> carbamoyl phosphate(2-) + L-aspartate(1-)  (intracellular)
   Genes: RSal33209_1967 or MetaCyc_GHX1_1967_MONOMER

32. 5,10-Methylenetetrahydrofolate:dUMP C-methyltransferase (MNXR5095_i), EC 2.1.1.45
   (6R)-5,10-methylenetetrahydrofolate + dUMP <=> dTMP + dihydrofolate(2-)  (intracellular)
   Genes: RSal33209_0958 or MetaCyc_GHX1_958_MONOMER

33. ATP:dTMP phosphotransferase (MNXR55303_i), EC 2.7.4.12, 2.7.4.9
   dTDP + ADP <=> dTMP + ATP  (intracellular)
   Genes: RSal33209_0398 or MetaCyc_GHX1_398_MONOMER or MetaCyc_GHX1_3048_MONOMER

34. ATP:thymidine 5'-phosphotransferase (MNXR5091_i), EC 2.7.1.21
   H(+) + dTMP + ADP <=> ATP + thymidine  (intracellular)
   Genes: RSal33209_2409 or MetaCyc_GHX1_2409_MONOMER

35. deoxythymidine triphosphate:DNA deoxynucleotidyltransferase (DNA-directed) (MNXR14585_i), EC 2.7.7.7
   diphosphate(3-) + DNA <=> dTTP(3-) + DNA  (intracellular)
   Genes: RSal33209_0002 or RSal33209_0397 or RSal33209_1232 or RSal33209_1484 or RSal33209_1936 or RSal33209_2302 or RSal33209_2481 or RSal33209_2757 or RSal33209_2758 or RSal33209_3356

36. ATP:dTDP phosphotransferase (MNXR55761_i), EC 2.7.4.6
   H(+) + dTDP + ATP <=> dTTP(3-) + ADP  (intracellular)
   Genes: RSal33209_3255 or MetaCyc_GHX1_3255_MONOMER

37. ATP:dUDP phosphotransferase (MNXR55763_i), EC 2.7.4.6
   H(+) + ATP + dUDP <=> dUTP(3-) + ADP  (intracellular)
   Genes: RSal33209_3255

38. (S)-dihydroorotate:fumarate oxidoreductase (MNXR9364_i), EC 1.3.98.1
   orotate + succinate(2-) <=> (S)-dihydroorotate + fumarate(2-)  (intracellular)
   Genes: RSal33209_1588 or MetaCyc_GHX1_1588_MONOMER

39. (S)-dihydroorotate amidohydrolase (MNXR1576_i), EC 3.5.2.3
   H2O + (S)-dihydroorotate <=> H(+) + N-carbamoyl-L-aspartate(2-)  (intracellular)
   Genes: RSal33209_1966 or MetaCyc_GHX1_1966_MONOMER

40. (S)-dihydroorotate:quinone oxidoreductase (MNXR59294_i), EC 1.3.5.2
   orotate + a quinol <=> a quinone + (S)-dihydroorotate  (intracellular)
   Genes: RSal33209_1588

41. (S)-dihydroorotate:NAD+ oxidoreductase (MNXR5700_i), EC 1.3.1.14, 1.3.3.2, 1.3.99.11
   H(+) + NADH(2-) + orotate <=> (S)-dihydroorotate + NAD(+)  (intracellular)
   Genes: RSal33209_1588 or MetaCyc_GHX1_1588_MONOMER

42. ATP:cytidine 5'-phosphotransferase (MNXR1376_i), EC 2.7.1.-, 2.7.1.48, 2.7.1.76
   H(+) + CMP + ADP <=> ATP + cytidine  (intracellular)

43. ATP:pseudouridine 5'-phosphotransferase (MNXR8046_i), EC 2.7.1.83
   H(+) + pseudouridine 5'-phosphate(2-) + ADP <=> ATP + pseudouridine  (intracellular)

44. 2'-Deoxyuridine 5'-diphosphate:oxidized-thioredoxin 2'-oxidoreductase (MNXR55892_i), EC 1.17.4.1
   thioredoxin + UDP <=> thioredoxin disulfide + H2O + dUDP  (intracellular)
   Genes: RSal33209_3483 or RSal33209_3484 or MetaCyc_GHX1_3483_MONOMER or MetaCyc_GHX1_3484_MONOMER

45. NADPH:oxidized-thioredoxin oxidoreductase (MNXR5117_i), EC 1.6.4.5, 1.8.1.9
   H(+) + thioredoxin disulfide + NADPH <=> thioredoxin + NADP(+)  (intracellular)
   Genes: RSal33209_3424 or RSal33209_3549 or MetaCyc_GHX1_3424_MONOMER or MetaCyc_GHX1_3425_MONOMER or MetaCyc_GHX1_3549_MONOMER

46. 2'-Deoxycytidine diphosphate:oxidized-thioredoxin 2'-oxidoreductase (MNXR55890_i), EC 1.17.4.1
   thioredoxin + CDP <=> thioredoxin disulfide + H2O + dCDP  (intracellular)
   Genes: RSal33209_3483 or RSal33209_3484

47. ATP:dCMP phosphotransferase (MNXR55188_i), EC 2.7.4.14, 2.7.4.25, 2.7.4.-
   dCDP + ADP <=> dCMP(2-) + ATP  (intracellular)
   Genes: RSal33209_2590 or MetaCyc_GHX1_2590_MONOMER

48. dCDP nucleotidohydrolase (MNXR55753_i), EC 3.6.1.12, 3.6.1.15, 3.6.1.19, 3.6.1.6, 3.6.1.9
   H2O + dCDP <=> H(+) + dCMP(2-) + phosphate  (intracellular)
   Genes: RSal33209_2590

49. ATP:CDP phosphotransferase (MNXR55760_i), EC 2.7.4.3, 2.7.4.6
   H(+) + CDP + ATP <=> CTP(3-) + ADP  (intracellular)
   Genes: RSal33209_3255 or MetaCyc_GHX1_3255_MONOMER

50. CTP phosphohydrolase (MNXR55788_i), EC 3.1.3.2, 3.1.3.8, 3.1.4.16, 3.1.4.37, 3.6.1.15, 3.6.1.28, 3.6.1.3, 3.6.1.5, 3.6.1.6, 3.6.1.9, 3.6.3.44, 3.6.4.1, 3.6.4.12, 3.6.4.13, 3.6.4.2, 3.6.4.8, 3.6.4.9
   H2O + CTP(3-) <=> H(+) + CDP + phosphate  (intracellular)

51. ATP:CMP phosphotransferase (MNXR55182_i), EC 2.7.4.14, 2.7.4.25, 2.7.4.3
   CDP + ADP <=> ATP + CMP  (intracellular)
   Genes: RSal33209_2590 or MetaCyc_GHX1_2590_MONOMER

Genes: RSal33209_3483, RSal33209_3484, MetaCyc_GHX1_3483_MONOMER, MetaCyc_GHX1_3484_MONOMER, RSal33209_0531, RSal33209_2590, MetaCyc_GHX1_531_MONOMER, MetaCyc_GHX1_2590_MONOMER, RSal33209_1963, RSal33209_1964, MetaCyc_GHX1_1963_MONOMER, MetaCyc_GHX1_1964_MONOMER, RSal33209_1967, MetaCyc_GHX1_1967_MONOMER, RSal33209_1966, MetaCyc_GHX1_1966_MONOMER, RSal33209_1588, MetaCyc_GHX1_1588_MONOMER, RSal33209_3406, MetaCyc_GHX1_3406_MONOMER, RSal33209_0672, RSal33209_1958, RSal33209_2117, RSal33209_2185, RSal33209_2186, RSal33209_3255, MetaCyc_GHX1_3255_MONOMER, RSal33209_2214, RSal33209_0815, MetaCyc_GHX1_815_MONOMER, RSal33209_0058, RSal33209_1968, MetaCyc_GHX1_58_MONOMER, MetaCyc_GHX1_1968_MONOMER, RSal33209_3424, RSal33209_3549, MetaCyc_GHX1_3424_MONOMER, MetaCyc_GHX1_3425_MONOMER, MetaCyc_GHX1_3549_MONOMER, MetaCyc_GHX1_2214_MONOMER, RSal33209_0002, RSal33209_0397, RSal33209_1232, RSal33209_1484, RSal33209_1936, RSal33209_2302, RSal33209_2481, RSal33209_2757, RSal33209_2758, RSal33209_3356, RSal33209_2405, RSal33209_0328, RSal33209_1474, MetaCyc_GHX1_2407_MONOMER, MetaCyc_GHX1_2405_MONOMER, RSal33209_0398, RSal33209_2409, MetaCyc_GHX1_2409_MONOMER, RSal33209_2964, RSal33209_0322, MetaCyc_GHX1_322_MONOMER, RSal33209_0958, MetaCyc_GHX1_958_MONOMER, MetaCyc_GHX1_398_MONOMER, MetaCyc_GHX1_3048_MONOMER, MetaCyc_GHX1_323_MONOMER, MetaCyc_GHX1_324_MONOMER, MetaCyc_GHX1_325_MONOMER, MetaCyc_GHX1_659_MONOMER, MetaCyc_GHX1_660_MONOMER, MetaCyc_GHX1_2484_MONOMER, MetaCyc_GHX1_2592_MONOMER